A KEGG organism pathway
Organism: Ruminiclostridium herbifermentans (Prokaryotes > Bacteria > Clostridia > Ruminiclostridium)
Genes are placed on KEGG's reference pathway by orthology. The organism may not use every step.

Reaction sequence 1 (genes listed for only part of it):
1. Sulfate => Adenylyl sulfate. ATP + Sulfate <=> Diphosphate + Adenylyl sulfate (R00529, EC 2.7.7.4). Catalysed by bifunctional enzyme CysN/CysC: EHE19_009915; sulfate adenylyltransferase subunit 2: EHE19_009920.
2. Adenylyl sulfate => 3'-Phosphoadenylyl sulfate. ATP + Adenylyl sulfate <=> ADP + 3'-Phosphoadenylyl sulfate (R00509, EC 2.7.1.25). Catalysed by bifunctional enzyme CysN/CysC: EHE19_009915.
3. 3'-Phosphoadenylyl sulfate => Sulfite. Thioredoxin + 3'-Phosphoadenylyl sulfate <=> Thioredoxin disulfide + Sulfite + Adenosine 3',5'-bisphosphate (R02021, EC 1.8.4.8). Catalysed by phosphoadenosine phosphosulfate reductase: EHE19_009925.
4. Sulfite => Hydrogen sulfide. Reaction R00858 or R00859. No gene is listed for this step.

Further reactions:
Hydrogen sulfide => L-Cysteine. O-Acetyl-L-serine + Hydrogen sulfide <=> L-Cysteine + Acetate (R00897, EC 2.5.1.47). Catalysed by cysteine synthase: cysK (EHE19_002460), cysK (EHE19_009480), cysK (EHE19_009515), EHE19_009530.

This pathway is Sulfur cycle - Ruminiclostridium herbifermentans.
KEGG pathway rher01320
Class: Pathway map

Modules complete in this genome:
Cysteine biosynthesis, serine => cysteine (M00021)
